One subsystem of Path2Models BMID000000140530, a genome-scale metabolic model of Bacillus licheniformis (strain DSM 13 / ATCC 14580): 3 reactions and 1 gene.
The model assigns no subsystems; reactions are grouped by the KEGG pathway of their KEGG reaction, so a group may be only a fragment of its pathway. Arrows are two-way because the pipeline did not curate directions.

reaction | equation | compartment | EC | gene rule | PMID
D-Arginine:2-oxoglutarate aminotransferase | D-argininium(1+) + a 2-oxocarboxylate <-> 5-guanidino-2-oxopentanoate + a D-amino acid | intracellular | 2.6.1.21 | BL02875 | -
D-Ornithine:2-oxoglutarate aminotransferase | D-ornithinium(1+) + a 2-oxocarboxylate <-> 5-amino-2-oxopentanoic acid zwitterion + a D-amino acid | intracellular | 2.6.1.21 | BL02875 | -
D-Ornithine:oxygen oxidoreductase (deaminating) | NH4(+) + 5-amino-2-oxopentanoic acid zwitterion + hydrogen peroxide <-> D-ornithinium(1+) + H2O + dioxygen | intracellular | 1.4.3.3 | BL02875 | -

Subsystem: D-Arginine and D-ornithine metabolism